Pentose phosphate pathway in Ochrobactrum anthropi (strain ATCC 49188 / DSM 6882 / NCTC 12168)
Subsystem of Path2Models BMID000000140709, a genome-scale metabolic model of Ochrobactrum anthropi (strain ATCC 49188 / DSM 6882 / NCTC 12168). It holds 32 reactions and 56 genes.
The model assigns no subsystems; reactions are grouped by the KEGG pathway of their KEGG reaction, so a group may be only a fragment of its pathway. Arrows are two-way because the pipeline did not curate directions.

reaction | equation | compartment | EC | gene rule | PMID
D-fructose-1,6-bisphosphate D-glyceraldehyde-3-phosphate-lyase (glycerone-phosphate-forming) | D-fructofuranose 1,6-bisphosphate(4-) <=> D-glyceraldehyde 3-phosphate + glycerone phosphate | intracellular | 4.1.2.13 | Oant_1185 or Oant_2904 or MetaCyc_GJIT_2956_MONOMER or MetaCyc_GJIT_1201_MONOMER | -
2-dehydro-3-deoxy-D-gluconate-6-phosphate D-glyceraldehyde-3-phosphate-lyase | pyruvate + D-glyceraldehyde 3-phosphate <=> 2-dehydro-3-deoxy-6-phosphonato-D-gluconate(3-) | intracellular | 4.1.2.-, 4.1.2.14 | Oant_4257 or MetaCyc_GJIT_4329_MONOMER | -
ATP:2-dehydro-3-deoxy-D-gluconate 6-phosphotransferase | H(+) + 2-dehydro-3-deoxy-6-phosphonato-D-gluconate(3-) + ADP <=> ATP + 2-dehydro-3-deoxy-D-gluconate | intracellular | 2.7.1.45 | Oant_2368 | -
6-Phospho-D-gluconate hydro-lyase(2-dehydro-3-deoxy-6-phospho-D-gluconate-forming) | H2O + 2-dehydro-3-deoxy-6-phosphonato-D-gluconate(3-) <=> 6-phosphonatooxy-D-gluconate | intracellular | 4.2.1.12 | Oant_3958 or MetaCyc_GJIT_4023_MONOMER | -
6-phospho-D-gluconate:NADP+ 2-oxidoreductase (decarboxylating) | CO(2) + D-ribulose 5-phosphate(2-) + NADPH <=> 6-phosphonatooxy-D-gluconate + NADP(+) | intracellular | 1.1.1.-, 1.1.1.44 | Oant_4233 or MetaCyc_GJIT_4305_MONOMER | -
6-Phospho-D-glucono-1,5-lactone lactonohydrolase | H2O + 6-O-phosphono-D-glucono-1,5-lactone <=> H(+) + 6-phosphonatooxy-D-gluconate | intracellular | 3.1.1.31 | Oant_3957 or MetaCyc_GJIT_4022_MONOMER | -
ATP:D-Gluconate 6-phosphotransferase | H(+) + 6-phosphonatooxy-D-gluconate + ADP <=> ATP + D-gluconate | intracellular | 2.7.1.12 | Oant_3755 or MetaCyc_GJIT_3819_MONOMER | -
D-Glucono-1,5-lactone lactonohydrolase | H2O + D-glucono-1,5-lactone <=> H(+) + D-gluconate | intracellular | 3.1.1.17 | Oant_3913 or MetaCyc_GJIT_3977_MONOMER | -
D-Gluconate:(acceptor) 2-oxidoreductase | H(+) + D-gluconate + FAD <=> H(+) + FADH2 + 2-dehydro-D-gluconate | intracellular | 1.1.99.3 | Oant_3608 or Oant_3609 | -
D-gluconate:NADP+ 2-oxidoreductase | H(+) + 2-dehydro-D-gluconate + NADPH <=> D-gluconate + NADP(+) | intracellular | 1.1.1.215 | Oant_3608 or Oant_3609 or MetaCyc_GJIT_741_MONOMER | -
D-glucose-6-phosphate:NADP+ 1-oxidoreductase | H(+) + 6-O-phosphono-D-glucono-1,5-lactone + NADPH <=> NADP(+) + beta-D-glucose 6-phosphate(2-) | intracellular | 1.1.1.49 | Oant_3956 or MetaCyc_GJIT_4021_MONOMER | -
alpha-D-Glucose 6-phosphate ketol-isomerase | alpha-D-glucose 6-phosphate(2-) <=> beta-D-glucose 6-phosphate(2-) | intracellular | 5.1.3.15, 5.3.1.9 | Oant_0369 | -
2-deoxy-D-ribose-5-phosphate acetaldehyde-lyase (D-glyceraldehyde-3-phosphate-forming) | D-glyceraldehyde 3-phosphate + acetaldehyde <=> 2-deoxy-D-ribofuranose 5-phosphate(2-) | intracellular | 4.1.2.4 | Oant_2837 or MetaCyc_GJIT_3131_MONOMER or MetaCyc_GJIT_2888_MONOMER | -
R02750 | H(+) + 2-deoxy-D-ribofuranose 5-phosphate(2-) + ADP <=> ATP + Deoxyribose | intracellular | 2.7.1.15 | Oant_2838 or Oant_4447 | -
2-deoxy-D-ribose 1-phosphate 1,5-phosphomutase | 2-deoxy-alpha-D-ribose 1-phosphate(2-) <=> 2-deoxy-D-ribofuranose 5-phosphate(2-) | intracellular | 5.4.2.7 | - | -
Sedoheptulose-7-phosphate:D-glyceraldehyde-3-phosphate glycolaldehyde transferase | sedoheptulose 7-phosphate(2-) + D-glyceraldehyde 3-phosphate <=> D-xylulose 5-phosphate(2-) + D-ribose 5-phosphate | intracellular | 2.2.1.1 | Oant_1190 or Oant_2902 or Oant_4833 or Oant_4834 or MetaCyc_GJIT_2954_MONOMER or MetaCyc_GJIT_1206_MONOMER | -
ATP:D-ribose-5-phosphate diphosphotransferase | H(+) + AMP + 5-phosphoribosyl diphosphate <=> ATP + D-ribose 5-phosphate | intracellular | 2.7.6.1 | Oant_1634 or MetaCyc_GJIT_1661_MONOMER | -
ATP:D-ribose 5-phosphotransferase | H(+) + ADP + D-ribose 5-phosphate <=> ATP + beta-D-ribose | intracellular | 2.7.1.15 | Oant_2838 or Oant_4447 | -
D-ribose-5-phosphate aldose-ketose-isomerase | D-ribulose 5-phosphate(2-) <=> D-ribose 5-phosphate | intracellular | 5.3.1.20, 5.3.1.6 | Oant_2092 or Oant_2905 or MetaCyc_GJIT_2957_MONOMER or MetaCyc_GJIT_2129_MONOMER | -
D-Ribose 1,5-phosphomutase | alpha-D-ribose 1-phosphate(2-) <=> D-ribose 5-phosphate | intracellular | 5.4.2.2, 5.4.2.7 | Oant_0065 | -
D-Ribulose-5-phosphate 3-epimerase | D-xylulose 5-phosphate(2-) <=> D-ribulose 5-phosphate(2-) | intracellular | 5.1.3.1 | Oant_2376 or MetaCyc_GJIT_182_MONOMER or MetaCyc_GJIT_2419_MONOMER | -
D-Fructose 6-phosphate:D-glyceraldehyde-3-phosphate glycolaldehyde transferase | D-xylulose 5-phosphate(2-) + D-erythrose 4-phosphate(2-) <=> D-glyceraldehyde 3-phosphate + beta-D-fructofuranose 6-phosphate(2-) | intracellular | 2.2.1.1 | Oant_1190 or Oant_2902 or Oant_4833 or Oant_4834 or MetaCyc_GJIT_2954_MONOMER or MetaCyc_GJIT_1206_MONOMER | -
sedoheptulose-7-phosphate:D-glyceraldehyde-3-phosphate glyceronetransferase | D-erythrose 4-phosphate(2-) + beta-D-fructofuranose 6-phosphate(2-) <=> sedoheptulose 7-phosphate(2-) + D-glyceraldehyde 3-phosphate | intracellular | 2.2.1.2 | Oant_1099 or MetaCyc_GJIT_1115_MONOMER | -
D-Xylulose 5-phosphate D-glyceraldehyde-3-phosphate-lyase (adding phosphate; acetyl-phosphate-forming) | H2O + acetyl phosphate(2-) + D-glyceraldehyde 3-phosphate <=> D-xylulose 5-phosphate(2-) + phosphate | intracellular | 4.1.2.22, 4.1.2.9 | Oant_4654 or MetaCyc_GJIT_4825_MONOMER | -
D-Fructose-1,6-bisphosphate 1-phosphohydrolase | H2O + D-fructofuranose 1,6-bisphosphate(4-) <=> beta-D-fructofuranose 6-phosphate(2-) + phosphate | intracellular | 3.1.3.11 | Oant_1919 or Oant_2903 or MetaCyc_GJIT_2955_MONOMER or MetaCyc_GJIT_1952_MONOMER | -
alpha-D-Glucose 6-phosphate ketol-isomerase | beta-D-fructofuranose 6-phosphate(2-) <=> alpha-D-glucose 6-phosphate(2-) | intracellular | 5.3.1.9 | Oant_0369 or MetaCyc_GJIT_375_MONOMER | -
ATP:D-fructose-6-phosphate 1-phosphotransferase | H(+) + D-fructofuranose 1,6-bisphosphate(4-) + ADP <=> ATP + beta-D-fructofuranose 6-phosphate(2-) | intracellular | 2.7.1.11 | Oant_1919 or Oant_2903 | -
ADP:D-fructose-6-phosphate 1-phosphotransferase | H(+) + AMP + D-fructofuranose 1,6-bisphosphate(4-) <=> ADP + beta-D-fructofuranose 6-phosphate(2-) | intracellular | 2.7.1.146 | Oant_1919 or Oant_2903 | -
ATP:ribose-1,5-bisphosphate phosphotransferase | 5-phosphoribosyl diphosphate + ADP <=> ATP + alpha-D-ribose 1,5-bisphosphate | intracellular | 2.7.4.23 | Oant_2188 | -
D-glucose:ubiquinone oxidoreductase | D-glucono-1,5-lactone + Ubiquinol <=> D-glucopyranose + Ubiquinone | intracellular | 1.1.5.2 | Oant_0294 | -
D-glucose:acceptor 1-oxidoreductase | AH2 + D-glucono-1,5-lactone <=> D-glucopyranose + an oxidized electron acceptor | intracellular | 1.1.99.10, 1.1.99.35 | Oant_0294 | -
ATP:(R)-glycerate 2-phosphotransferase | H(+) + 2-phospho-D-glycerate + ADP <=> D-glycerate + ATP | intracellular | 2.7.1.165, 2.7.1.31 | MetaCyc_GJIT_467_MONOMER | -